One subsystem of GCF_001718695.1 (allons42/eBiota), a genome-scale metabolic model of an organism or community that the file does not name: 3 reactions and 1 gene.
The model file names no subsystems; reactions are grouped by the subsystem or pathway that their identifiers have in BiGG, VMH, KEGG or MetaCyc, so a group may be only a fragment of its pathway.

1. FMN reductase  NADPH dependent
   FMN + H+ + NADPH -> NADP+ + Flavin mononucleotide reduced  (cytosol)

2. Menauinol oxidase  72 protons
   4 H+ [cytosol] + 0.5 O2 [cytosol] + Menaquinol 7 [cytosol] -> H2O [cytosol] + 4 H+ [extracellular space] + Menaquinone 7 [cytosol]
   Genes: WP_069239801.1

3. NADH dehydrogenase  Menaquinone 7  no proton
   H+ + NADH + Menaquinone 7 -> NAD+ + Menaquinol 7  (cytosol)

Subsystem: Membrane bioenergetics